Shewanella_halifaxensis_HAW-EB4_SEED_model (yw595/SEED): Lactose and Galactose Uptake and Utilization
Organism: Shewanella halifaxensis
4 reactions and 4 genes.

- H2O + LACT <-> D-Glucose + Galactose in the cytosol. Lactose galactohydrolase (EC 3.2.1.23), encoded by peg.703.
- D-Glucose <-> beta-D-Glucose in the cytosol. alpha-D-Glucose 1-epimerase (EC 5.1.3.3), encoded by peg.700.
- ATP + Galactose <-> ADP + D-Galactose 1-phosphate in the cytosol. ATP:D-galactose 1-phosphotransferase (EC 2.7.1.6), encoded by peg.701.
- UTP + D-Galactose 1-phosphate <-> PPi + UDP-galactose in the cytosol. UTP:alpha-D-hexose-1-phosphate uridylyltransferase (EC 2.7.7.10), encoded by peg.2767.

Genes: peg.703, peg.2767, peg.700, peg.701